AGORA2 Lactobacillus casei A2 362: Transport, extracellular (part 1 of 2)
Organism: Lactobacillus casei A2 362
160 reactions and 165 genes.
Reactions are grouped by the subsystem they have in other AGORA2 strains.

reaction | equation | compartment | EC | gene rule | PMID
26DAPt2r: meso-2,6-Diaminoheptanedioate transport via proton symport, reversible | meso-2,6-Diaminoheptanedioate [extracellular] + H+ [extracellular] ⇌ meso-2,6-Diaminoheptanedioate [cytoplasm] + H+ [cytoplasm] | several | - | - | -
4ABZt2: 4-aminobenzoic acid transport via proton symport | 4-Aminobenzoate [extracellular] + H+ [extracellular] → 4-Aminobenzoate [cytoplasm] + H+ [cytoplasm] | several | - | - | -
ABUTt2r: Transport of 4-Aminobutyrate  via Proton Symport, Reversible | 4-Aminobutanoate [extracellular] + H+ [extracellular] ⇌ 4-Aminobutanoate [cytoplasm] + H+ [cytoplasm] | several | - | - | -
ACALDt: Acetaldehyde Reversible Transport | Acetaldehyde [extracellular] ⇌ Acetaldehyde [cytoplasm] | several | - | - | -
ACGApts: N-Acetyl-D-glucosamine transport via PEP:Pyr PTS | N-acetyl-D-glucosamine [extracellular] + Phosphoenolpyruvate [cytoplasm] → N-acetyl-D-glucosamine 6-phosphate(2-) [cytoplasm] + Pyruvate [cytoplasm] | several | 2.7.1.69 | unknown genes and LCA2362_RS0103735 | -
ACtr: acetate transporter | Acetate [extracellular] ⇌ Acetate [cytoplasm] | several | - | - | -
ALAASPabc: L-alanyl-L-aspartate transport via ABC system | L-alanyl-L-aspartate [extracellular] + ATP [cytoplasm] + H2O [cytoplasm] → ADP [cytoplasm] + L-alanyl-L-aspartate [cytoplasm] + H+ [cytoplasm] + phosphate [cytoplasm] | several | - | LCA2362_RS0114070 or LCA2362_RS0113690 or LCA2362_RS0105420 or LCA2362_RS0114060 or LCA2362_RS0105410 or LCA2362_RS0113705 or LCA2362_RS0105425 or LCA2362_RS0113695 or LCA2362_RS0114065 or LCA2362_RS0102525 or LCA2362_RS0113715 or LCA2362_RS0105405 or LCA2362_RS0104735 or LCA2362_RS0107095 or LCA2362_RS0114050 or LCA2362_RS0102945 | -
ALAGLNabc: L-alanyl-L-glutamine transport via ABC system | L-alanyl-L-glutamine [extracellular] + ATP [cytoplasm] + H2O [cytoplasm] → ADP [cytoplasm] + L-alanyl-L-glutamine [cytoplasm] + H+ [cytoplasm] + phosphate [cytoplasm] | several | - | LCA2362_RS0114070 or LCA2362_RS0113690 or LCA2362_RS0105420 or LCA2362_RS0114060 or LCA2362_RS0105410 or LCA2362_RS0113705 or LCA2362_RS0105425 or LCA2362_RS0114065 or LCA2362_RS0113695 or LCA2362_RS0105405 or LCA2362_RS0113715 or LCA2362_RS0102525 or LCA2362_RS0107095 or LCA2362_RS0104735 or LCA2362_RS0102945 or LCA2362_RS0114050 | -
ALAGLUabc: L-alanyl-L-glutamate transport via ABC system | L-alanyl-L-glutamate [extracellular] + ATP [cytoplasm] + H2O [cytoplasm] → ADP [cytoplasm] + L-alanyl-L-glutamate [cytoplasm] + H+ [cytoplasm] + phosphate [cytoplasm] | several | - | LCA2362_RS0105420 or LCA2362_RS0113690 or LCA2362_RS0114070 or LCA2362_RS0114060 or LCA2362_RS0113705 or LCA2362_RS0105410 or LCA2362_RS0105425 or LCA2362_RS0114065 or LCA2362_RS0113695 or LCA2362_RS0113715 or LCA2362_RS0102525 or LCA2362_RS0105405 or LCA2362_RS0102945 or LCA2362_RS0114050 or LCA2362_RS0104735 or LCA2362_RS0107095 | -
ALAGLYabc: L-alanylglycine transport via ABC system | L-alanylglycine [extracellular] + ATP [cytoplasm] + H2O [cytoplasm] → ADP [cytoplasm] + L-alanylglycine [cytoplasm] + H+ [cytoplasm] + phosphate [cytoplasm] | several | - | LCA2362_RS0105420 or LCA2362_RS0113690 or LCA2362_RS0114070 or LCA2362_RS0114060 or LCA2362_RS0113705 or LCA2362_RS0105410 or LCA2362_RS0113695 or LCA2362_RS0114065 or LCA2362_RS0105425 or LCA2362_RS0105405 or LCA2362_RS0102525 or LCA2362_RS0113715 or LCA2362_RS0107095 or LCA2362_RS0104735 or LCA2362_RS0114050 or LCA2362_RS0102945 | -
ALAHISabc: L-alanyl-L-histidine transport via ABC system | L-alanyl-L-histidine [extracellular] + ATP [cytoplasm] + H2O [cytoplasm] → ADP [cytoplasm] + L-alanyl-L-histidine [cytoplasm] + H+ [cytoplasm] + phosphate [cytoplasm] | several | - | LCA2362_RS0113690 or LCA2362_RS0114070 or LCA2362_RS0105420 or LCA2362_RS0114060 or LCA2362_RS0105410 or LCA2362_RS0113705 or LCA2362_RS0105425 or LCA2362_RS0113695 or LCA2362_RS0114065 or LCA2362_RS0104735 or LCA2362_RS0107095 or LCA2362_RS0102945 or LCA2362_RS0114050 or LCA2362_RS0102525 or LCA2362_RS0113715 or LCA2362_RS0105405 | -
ALALEUabc: L-alanyl-L-leucine transport via ABC system | L-alanyl-L-leucine [extracellular] + ATP [cytoplasm] + H2O [cytoplasm] → ADP [cytoplasm] + L-alanyl-L-leucine [cytoplasm] + H+ [cytoplasm] + phosphate [cytoplasm] | several | - | LCA2362_RS0105420 or LCA2362_RS0113690 or LCA2362_RS0114070 or LCA2362_RS0105410 or LCA2362_RS0113705 or LCA2362_RS0114060 or LCA2362_RS0114065 or LCA2362_RS0113695 or LCA2362_RS0105425 or LCA2362_RS0104735 or LCA2362_RS0107095 or LCA2362_RS0102945 or LCA2362_RS0114050 or LCA2362_RS0102525 or LCA2362_RS0113715 or LCA2362_RS0105405 | -
ALATHRabc: L-alanyl-L-threonine transport via ABC system | L-alanyl-L-threonine [extracellular] + ATP [cytoplasm] + H2O [cytoplasm] → ADP [cytoplasm] + L-alanyl-L-threonine [cytoplasm] + H+ [cytoplasm] + phosphate [cytoplasm] | several | - | LCA2362_RS0113690 or LCA2362_RS0114070 or LCA2362_RS0105420 or LCA2362_RS0114060 or LCA2362_RS0113705 or LCA2362_RS0105410 or LCA2362_RS0105425 or LCA2362_RS0114065 or LCA2362_RS0113695 or LCA2362_RS0104735 or LCA2362_RS0107095 or LCA2362_RS0114050 or LCA2362_RS0102945 or LCA2362_RS0113715 or LCA2362_RS0102525 or LCA2362_RS0105405 | -
ALAt2r: L-Alanine Reversible Transport via Proton Symport | L-alanine [extracellular] + H+ [extracellular] ⇌ L-alanine [cytoplasm] + H+ [cytoplasm] | several | - | - | -
ARBTpts: arbutin transport via PEP:Pyr PTS | Arbutin [extracellular] + Phosphoenolpyruvate [cytoplasm] → Arbutin 6-phosphate [cytoplasm] + Pyruvate [cytoplasm] | several | - | unknown gene and (LCA2362_RS0104360 or LCA2362_RS0106020 or LCA2362_RS0102155 or LCA2362_RS0115200) and (LCA2362_RS0104360 or LCA2362_RS0106020 or LCA2362_RS0115200 or LCA2362_RS0102155) and LCA2362_RS0103735 and (LCA2362_RS0102155 or LCA2362_RS0115200 or LCA2362_RS0104360 or LCA2362_RS0106020) | -
ARBabc: L-arabinose transport via ABC system | L-arabinose [extracellular] + ATP [cytoplasm] + H2O [cytoplasm] → ADP [cytoplasm] + L-arabinose [cytoplasm] + H+ [cytoplasm] + phosphate [cytoplasm] | several | 3.6.3.17 | LCA2362_RS0110050 or LCA2362_RS0113975 or LCA2362_RS0110015 | -
ARGt2r: L-arganine reversible transport via proton symport | L-arginine [extracellular] + H+ [extracellular] ⇌ L-arginine [cytoplasm] + H+ [cytoplasm] | several | - | - | -
ARSENBabc: arsenobetaine transport in via ABC system | Arsenobetaine [extracellular] + ATP [cytoplasm] + H2O [cytoplasm] → ADP [cytoplasm] + Arsenobetaine [cytoplasm] + H+ [cytoplasm] + phosphate [cytoplasm] | several | - | LCA2362_RS0105830 and LCA2362_RS0105835 and unknown gene | -
ASNt2r: L-asparagine reversible transport via proton symport | L-asparagine [extracellular] + H+ [extracellular] ⇌ L-asparagine [cytoplasm] + H+ [cytoplasm] | several | - | - | -
ASO3t: arsenite transport via diffusion | arsenite [extracellular] ⇌ arsenite [cytoplasm] | several | - | WP_003582109.1 or LCA2362_RS0115240 | -
ASO4t: Arsenate transport via permease | arsenate [extracellular] ⇌ arsenate [cytoplasm] | several | - | LCA2362_RS0115240 or WP_003582109.1 | -
ASPt2r: L-aspartate reversible transport via proton symport | L-aspartate [extracellular] + H+ [extracellular] ⇌ L-aspartate [cytoplasm] + H+ [cytoplasm] | several | - | - | -
BTNabc: Biotin transport via ABC system | ATP [cytoplasm] + Biotin [extracellular] + H2O [cytoplasm] → ADP [cytoplasm] + Biotin [cytoplasm] + H+ [cytoplasm] + phosphate [cytoplasm] | several | - | LCA2362_RS0104490 or LCA2362_RS0115070 | -
BUTSO3abc: butanesulfonate transport via ABC system | ATP [cytoplasm] + butanesulfonate [extracellular] + H2O [cytoplasm] → ADP [cytoplasm] + butanesulfonate [cytoplasm] + H+ [cytoplasm] + phosphate [cytoplasm] | several | - | LCA2362_RS0106625 and unknown gene and LCA2362_RS0106630 | -
CAt4i: Calcium transport via proton antiport, irreversible | calcium(2+) [extracellular] + H+ [cytoplasm] → calcium(2+) [cytoplasm] + H+ [extracellular] | several | - | - | -
CD2abc1: cadmium transport out via ABC system | ATP [cytoplasm] + Cadmium [cytoplasm] + H2O [cytoplasm] → ADP [cytoplasm] + Cadmium [extracellular] + H+ [cytoplasm] + phosphate [cytoplasm] | several | 3.6.3.3, 3.6.3.46 | LCA2362_RS0112965 or LCA2362_RS0116285 or LCA2362_RS0103660 or LCA2362_RS0102515 or LCA2362_RS0110690 | -
CD2t6r: cadmium transport out via antiport, reversible | Cadmium [cytoplasm] + H+ [extracellular] + potassium [extracellular] ⇌ Cadmium [extracellular] + H+ [cytoplasm] + potassium [cytoplasm] | several | - | LCA2362_RS0108030 | -
Kt1r: potassium transport via uniport reversible (facilitated diffusion) | potassium [extracellular] ⇌ potassium [cytoplasm] | several | - | - | -
ZN2t4: Zinc transport out via antiport | H+ [extracellular] + potassium [extracellular] + Zinc [cytoplasm] ⇌ H+ [cytoplasm] + potassium [cytoplasm] + Zinc [extracellular] | several | - | LCA2362_RS0108030 | -
ZNabc: zinc transport via ABC system | ATP [cytoplasm] + H2O [cytoplasm] + Zinc [extracellular] → ADP [cytoplasm] + H+ [cytoplasm] + phosphate [cytoplasm] + Zinc [cytoplasm] | several | 3.6.3.5 | (LCA2362_RS0110975 or LCA2362_RS0106540) and (LCA2362_RS0100235 or LCA2362_RS0105075) and LCA2362_RS0105080 | -
CELBpts: cellobiose transport via PEPPyr PTS | cellobiose [extracellular] + Phosphoenolpyruvate [cytoplasm] → 6-Phospho-beta-D-glucosyl-(1,4)-D-glucose [cytoplasm] + Pyruvate [cytoplasm] | several | - | ((LCA2362_RS0112395 or LCA2362_RS0103825 or LCA2362_RS0107065 or LCA2362_RS0102425) and (LCA2362_RS0112375 or LCA2362_RS0103835 or LCA2362_RS0102410 or LCA2362_RS0104275)) or LCA2362_RS0114785 or LCA2362_RS0107070 or LCA2362_RS0103840 or LCA2362_RS0102415 | -
CGLYabc: L-cysteinylglycine transport via ABC system | ATP [cytoplasm] + L-cysteinylglycine [extracellular] + H2O [cytoplasm] → ADP [cytoplasm] + L-cysteinylglycine [cytoplasm] + H+ [cytoplasm] + phosphate [cytoplasm] | several | - | LCA2362_RS0113690 or LCA2362_RS0114070 or LCA2362_RS0105420 or LCA2362_RS0105410 or LCA2362_RS0113705 or LCA2362_RS0114060 or LCA2362_RS0105425 or LCA2362_RS0113695 or LCA2362_RS0114065 or LCA2362_RS0105405 or LCA2362_RS0113715 or LCA2362_RS0102525 or LCA2362_RS0102945 or LCA2362_RS0114050 or LCA2362_RS0107095 or LCA2362_RS0104735 | -
CHLabc: choline transport via ABC system | ATP [cytoplasm] + Choline [extracellular] + H2O [cytoplasm] → ADP [cytoplasm] + Choline [cytoplasm] + H+ [cytoplasm] + phosphate [cytoplasm] | several | - | LCA2362_RS0113315 and LCA2362_RS0113320 and LCA2362_RS0113305 and LCA2362_RS0113310 | -
CHOLabc: Choline ABC transport | ATP [cytoplasm] + Choline sulfate [extracellular] + H2O [cytoplasm] → ADP [cytoplasm] + Choline sulfate [cytoplasm] + H+ [cytoplasm] + phosphate [cytoplasm] | several | - | LCA2362_RS0113315 and LCA2362_RS0113320 and LCA2362_RS0113310 and LCA2362_RS0113305 | -
CITt2: citrate transport in via proton symport | Citrate [extracellular] + H+ [extracellular] → Citrate [cytoplasm] + H+ [cytoplasm] | several | - | WP_003579853.1 | -
CO2t: CO2 Transporter via Diffusion | CO2 [extracellular] ⇌ CO2 [cytoplasm] | several | - | - | -
COBALTt5: cobalt transport in/out via permease (no H+) | Co2+ [cytoplasm] ⇌ Co2+ [extracellular] | several | - | LCA2362_RS0106425 or LCA2362_RS0100665 or LCA2362_RS0111055 | -
CRNabc: L-carnitine transport via ABC system | ATP [cytoplasm] + L-Carnitine [extracellular] + H2O [cytoplasm] → ADP [cytoplasm] + L-Carnitine [cytoplasm] + H+ [cytoplasm] + phosphate [cytoplasm] | several | - | LCA2362_RS0113315 and LCA2362_RS0113310 and LCA2362_RS0113305 and LCA2362_RS0113320 | -
CTBTabc: Crotono-betaine ABC transport | ATP [cytoplasm] + crotonobetaine [extracellular] + H2O [cytoplasm] → ADP [cytoplasm] + crotonobetaine [cytoplasm] + H+ [cytoplasm] + phosphate [cytoplasm] | several | - | LCA2362_RS0105830 and LCA2362_RS0105835 and unknown gene | -
CYSt2r: L-cysteine reversible transport via proton symport | L-cysteine [extracellular] + H+ [extracellular] ⇌ L-cysteine [cytoplasm] + H+ [cytoplasm] | several | - | - | -
DALAt2r: D-Alanine Transport via Proton Symport | D-alanine [extracellular] + H+ [extracellular] ⇌ D-alanine [cytoplasm] + H+ [cytoplasm] | several | - | LCA2362_RS0112025 or (LCA2362_RS0112025 and unknown gene) | -
DDGLCNt2r: 2-dehydro-3-deoxy-D-gluconate transport via proton symport, reversible | 2-Dehydro-3-deoxy-D-gluconate [extracellular] + H+ [extracellular] ⇌ 2-Dehydro-3-deoxy-D-gluconate [cytoplasm] + H+ [cytoplasm] | several | - | LCA2362_RS0111985 | -
DEXTRINabc: Dextrin uptake via ABC transporter | ATP [cytoplasm] + Dextrin [extracellular] + H2O [cytoplasm] → ADP [cytoplasm] + Dextrin [cytoplasm] + H+ [cytoplasm] + phosphate [cytoplasm] | several | - | - | -
DFDCYTDabc: Gemcitabine (2,2-difluorodeoxycytidine) Purine nucleoside ABC transporter | ATP [cytoplasm] + Gemcitabine [extracellular] + H2O [cytoplasm] → ADP [cytoplasm] + Gemcitabine [cytoplasm] + H+ [cytoplasm] + phosphate [cytoplasm] | several | - | - | -
DFDURIte: 2,2-Difluorodeoxyuridine export | 2,2-Difluorodeoxyuridine [cytoplasm] → 2,2-Difluorodeoxyuridine [extracellular] | several | - | - | -
DRIBabc: Deoxyribose transport via ABC system | ATP [cytoplasm] + 2-deoxy-D-ribose [extracellular] + H2O [cytoplasm] → ADP [cytoplasm] + 2-deoxy-D-ribose [cytoplasm] + H+ [cytoplasm] + phosphate [cytoplasm] | several | - | LCA2362_RS0107185 and LCA2362_RS0107180 and LCA2362_RS0107175 and LCA2362_RS0107190 | -
DSERt2r: d_Serine transport via proton symport | H+ [extracellular] + D-serine [extracellular] ⇌ H+ [cytoplasm] + D-serine [cytoplasm] | several | - | LCA2362_RS0112025 | -
D_LACt2: D-Lactate Transport via Proton Symport | H+ [extracellular] + D-lactate [extracellular] ⇌ H+ [cytoplasm] + D-lactate [cytoplasm] | several | - | - | -
ETHSO3abc: ethanesulfonate transport via ABC system | ATP [cytoplasm] + ethanesulfonate [extracellular] + H2O [cytoplasm] → ADP [cytoplasm] + ethanesulfonate [cytoplasm] + H+ [cytoplasm] + phosphate [cytoplasm] | several | - | LCA2362_RS0106630 and unknown gene and LCA2362_RS0106625 | -
ETOHt2r: ethanol reversible transport via proton symport | Ethanol [extracellular] + H+ [extracellular] ⇌ Ethanol [cytoplasm] + H+ [cytoplasm] | several | - | - | -
FE2abc: iron (II) transport via ABC system | ATP [cytoplasm] + Fe2+ [extracellular] + H2O [cytoplasm] → ADP [cytoplasm] + Fe2+ [cytoplasm] + H+ [cytoplasm] + phosphate [cytoplasm] | several | - | LCA2362_RS0104030 or WP_003579808.1 | -
FE3abc: iron (III) transport via ABC system | ATP [cytoplasm] + Fe3+ [extracellular] + H2O [cytoplasm] → ADP [cytoplasm] + Fe3+ [cytoplasm] + H+ [cytoplasm] + phosphate [cytoplasm] | several | 3.6.3.30 | - | -
FORt: formate transport via diffusion | Formate [extracellular] ⇌ Formate [cytoplasm] | several | - | - | -
FRUpts: D-fructose transport via PEP:Pyr PTS | D-Fructose [extracellular] + Phosphoenolpyruvate [cytoplasm] → D-Fructose 1-phosphate [cytoplasm] + Pyruvate [cytoplasm] | several | - | (LCA2362_RS0114240 or LCA2362_RS0102035) and unknown gene and LCA2362_RS0103735 and (LCA2362_RS0102035 or LCA2362_RS0114680) and LCA2362_RS0102035 | -
FRUt1r: Transport of D-Fructose via Uniport | D-Fructose [extracellular] ⇌ D-Fructose [cytoplasm] | several | - | - | -
GALTpts: Galactitol transport via PEP:Pyr PTS | galactitol [extracellular] + Phosphoenolpyruvate [cytoplasm] → Galactitol 1-phosphate [cytoplasm] + Pyruvate [cytoplasm] | several | - | LCA2362_RS0111955 and (LCA2362_RS0102815 or LCA2362_RS0111945) and unknown gene and (LCA2362_RS0111950 or LCA2362_RS0102840) and LCA2362_RS0103735 | -
GAMpts: D-glucosamine transport via PEP:Pyr PTS | D-Glucosamine [extracellular] + Phosphoenolpyruvate [cytoplasm] → D-Glucosamine 6-phosphate [cytoplasm] + Pyruvate [cytoplasm] | several | - | LCA2362_RS0103735 and unknown gene | -
GBBTNabc: gbbtn[c] ABC transport | ATP [cytoplasm] + gamma-butyrobetaine [extracellular] + H2O [cytoplasm] → ADP [cytoplasm] + gamma-butyrobetaine [cytoplasm] + H+ [cytoplasm] + phosphate [cytoplasm] | several | - | unknown gene and LCA2362_RS0105835 and LCA2362_RS0105830 | -
GLCNt2r: D-gluconate transport via proton symport, reversible | D-gluconate [extracellular] + H+ [extracellular] ⇌ D-gluconate [cytoplasm] + H+ [cytoplasm] | several | - | LCA2362_RS0105065 | -
GLCabc: D-glucose transport via ABC system | ATP [cytoplasm] + D-glucose [extracellular] + H2O [cytoplasm] → ADP [cytoplasm] + D-glucose [cytoplasm] + H+ [cytoplasm] + phosphate [cytoplasm] | several | 3.6.3.17 | LCA2362_RS0110015 or LCA2362_RS0113975 or LCA2362_RS0110050 | -
GLCpts: D-glucose transport via PEP:Pyr PTS | D-glucose [extracellular] + Phosphoenolpyruvate [cytoplasm] → D-Glucose 6-phosphate [cytoplasm] + Pyruvate [cytoplasm] | several | - | unknown genes and LCA2362_RS0103735) or (LCA2362_RS0111275 and LCA2362_RS0111275) | -
GLNabc: L-glutamine transport via ABC system | ATP [cytoplasm] + L-glutamine [extracellular] + H2O [cytoplasm] → ADP [cytoplasm] + L-glutamine [cytoplasm] + H+ [cytoplasm] + phosphate [cytoplasm] | several | 3.6.3.21 | (LCA2362_RS0102270 or LCA2362_RS0110205) and (LCA2362_RS0102260 or LCA2362_RS0110220 or LCA2362_RS0110215 or LCA2362_RS0102265) and (LCA2362_RS0102260 or LCA2362_RS0110210 or LCA2362_RS0102265) | -
GLUt2r: L-glutamate transport via proton symport, reversible | L-glutamate [extracellular] + H+ [extracellular] ⇌ L-glutamate [cytoplasm] + H+ [cytoplasm] | several | - | - | -
GLYASNabc: Glycyl-L-asparagine transport via ABC system | ATP [cytoplasm] + Glycyl-L-asparagine [extracellular] + H2O [cytoplasm] → ADP [cytoplasm] + Glycyl-L-asparagine [cytoplasm] + H+ [cytoplasm] + phosphate [cytoplasm] | several | - | LCA2362_RS0114070 or LCA2362_RS0113690 or LCA2362_RS0105420 or LCA2362_RS0114060 or LCA2362_RS0105410 or LCA2362_RS0113705 or LCA2362_RS0105425 or LCA2362_RS0113695 or LCA2362_RS0114065 or LCA2362_RS0105405 or LCA2362_RS0102525 or LCA2362_RS0113715 or LCA2362_RS0107095 or LCA2362_RS0104735 or LCA2362_RS0114050 or LCA2362_RS0102945 | -
GLYASPabc: Glycyl-L-aspartate transport via ABC system | ATP [cytoplasm] + Glycyl-L-aspartate [extracellular] + H2O [cytoplasm] → ADP [cytoplasm] + Glycyl-L-aspartate [cytoplasm] + H+ [cytoplasm] + phosphate [cytoplasm] | several | - | LCA2362_RS0114070 or LCA2362_RS0113690 or LCA2362_RS0105420 or LCA2362_RS0105410 or LCA2362_RS0113705 or LCA2362_RS0114060 or LCA2362_RS0105425 or LCA2362_RS0114065 or LCA2362_RS0113695 or LCA2362_RS0102945 or LCA2362_RS0114050 or LCA2362_RS0107095 or LCA2362_RS0104735 or LCA2362_RS0105405 or LCA2362_RS0102525 or LCA2362_RS0113715 | -
GLYBabc: Glycine betaine transport via ABC system | ATP [cytoplasm] + glycine betaine [extracellular] + H2O [cytoplasm] → ADP [cytoplasm] + glycine betaine [cytoplasm] + H+ [cytoplasm] + phosphate [cytoplasm] | several | - | (LCA2362_RS0105835 and unknown gene and LCA2362_RS0105830) or LCA2362_RS0111735 or LCA2362_RS0111730 or LCA2362_RS0105835 | -
GLYC3Pabc: sn-Glycerol 3-phosphate transport via ABC system | ATP [cytoplasm] + Glycerol 3-phosphate [extracellular] + H2O [cytoplasm] → ADP [cytoplasm] + Glycerol 3-phosphate [cytoplasm] + H+ [cytoplasm] + phosphate [cytoplasm] | several | 3.6.3.20 | LCA2362_RS0102695 or LCA2362_RS0106990 or LCA2362_RS0110030 or LCA2362_RS0102310 or LCA2362_RS0102710 or LCA2362_RS0102705 or LCA2362_RS0102700 | -
GLYCYSabc: Gly-Cys ABC transporter | ATP [cytoplasm] + Gly-Cys [extracellular] + H2O [cytoplasm] → ADP [cytoplasm] + Gly-Cys [cytoplasm] + H+ [cytoplasm] + phosphate [cytoplasm] | several | - | LCA2362_RS0114070 or LCA2362_RS0113690 or LCA2362_RS0105420 or LCA2362_RS0105410 or LCA2362_RS0113705 or LCA2362_RS0114060 or LCA2362_RS0114065 or LCA2362_RS0113695 or LCA2362_RS0105425 or LCA2362_RS0113715 or LCA2362_RS0102525 or LCA2362_RS0105405 or LCA2362_RS0104735 or LCA2362_RS0107095 or LCA2362_RS0102945 or LCA2362_RS0114050 | -
GLYCt: Glycerol Transport via Channel | Glycerol [cytoplasm] ⇌ Glycerol [extracellular] | several | - | LCA2362_RS0116245 or LCA2362_RS0100295 or WP_003581764.1 or LCA2362_RS0100960 or WP_003577949.1 | -
GLYGLNabc: Glycyl-L-glutamine transport via ABC system | ATP [cytoplasm] + Glycyl-L-glutamine [extracellular] + H2O [cytoplasm] → ADP [cytoplasm] + Glycyl-L-glutamine [cytoplasm] + H+ [cytoplasm] + phosphate [cytoplasm] | several | - | LCA2362_RS0105420 or LCA2362_RS0113690 or LCA2362_RS0114070 or LCA2362_RS0113705 or LCA2362_RS0105410 or LCA2362_RS0114060 or LCA2362_RS0105425 or LCA2362_RS0114065 or LCA2362_RS0113695 or LCA2362_RS0114050 or LCA2362_RS0102945 or LCA2362_RS0107095 or LCA2362_RS0104735 or LCA2362_RS0105405 or LCA2362_RS0113715 or LCA2362_RS0102525 | -
GLYGLUabc: Glycyl-L-glutamate transport via ABC system | ATP [cytoplasm] + Glycyl-L-glutamate [extracellular] + H2O [cytoplasm] → ADP [cytoplasm] + Glycyl-L-glutamate [cytoplasm] + H+ [cytoplasm] + phosphate [cytoplasm] | several | - | LCA2362_RS0105420 or LCA2362_RS0114070 or LCA2362_RS0113690 or LCA2362_RS0114060 or LCA2362_RS0113705 or LCA2362_RS0105410 or LCA2362_RS0105425 or LCA2362_RS0113695 or LCA2362_RS0114065 or LCA2362_RS0104735 or LCA2362_RS0107095 or LCA2362_RS0114050 or LCA2362_RS0102945 or LCA2362_RS0102525 or LCA2362_RS0113715 or LCA2362_RS0105405 | -
GLYLEUPEPT1tc: Transport of Glycylleucine by the Apical Pept1 Amino Acid Transporters | Glycylleucine [extracellular] + H+ [extracellular] → Glycylleucine [cytoplasm] + H+ [cytoplasm] | several | - | LCA2362_RS0113690 or LCA2362_RS0114070 or LCA2362_RS0105420 or LCA2362_RS0113705 or LCA2362_RS0105410 or LCA2362_RS0114060 or LCA2362_RS0105425 or LCA2362_RS0114065 or LCA2362_RS0113695 or LCA2362_RS0114050 or LCA2362_RS0102945 or LCA2362_RS0107095 or LCA2362_RS0104735 or LCA2362_RS0105405 or LCA2362_RS0113715 or LCA2362_RS0102525 | -
GLYMETabc: Glycyl-L-methionine transport via ABC system | ATP [cytoplasm] + Glycyl-L-methionine [extracellular] + H2O [cytoplasm] → ADP [cytoplasm] + Glycyl-L-methionine [cytoplasm] + H+ [cytoplasm] + phosphate [cytoplasm] | several | - | LCA2362_RS0105420 or LCA2362_RS0113690 or LCA2362_RS0114070 or LCA2362_RS0114060 or LCA2362_RS0113705 or LCA2362_RS0105410 or LCA2362_RS0113695 or LCA2362_RS0114065 or LCA2362_RS0105425 or LCA2362_RS0102525 or LCA2362_RS0113715 or LCA2362_RS0105405 or LCA2362_RS0104735 or LCA2362_RS0107095 or LCA2362_RS0114050 or LCA2362_RS0102945 | -